One subsystem of AGORA2 Cutibacterium acnes HL053PA1, a genome-scale metabolic model of Cutibacterium acnes HL053PA1, version 2.01: 11 reactions and 18 genes.

reaction | equation | compartment | EC | gene rule | PMID
3-deoxy-D-arabino-heptulosonate 7-phosphate synthetase | D-Erythrose 4-phosphate + H2O + Phosphoenolpyruvate → 2-Dehydro-3-deoxy-D-arabino-heptonate 7-phosphate + phosphate | cytosol | 4.1.2.15 | unknown gene and HMPREF9564_RS03875 and unknown gene | -
3-dehydroquinate synthase | 2-Dehydro-3-deoxy-D-arabino-heptonate 7-phosphate → 3-Dehydroquinate + phosphate | cytosol | 4.2.3.4 | HMPREF9564_RS01720 or WP_002543215.1 or WP_002516868.1 | -
3-dehydroquinate dehydratase, irreversible | 3-Dehydroquinate → 3-Dehydroshikimate + H2O | cytosol | 4.2.1.10 | HMPREF9564_RS05305 or WP_002516132.1 | -
shikimate dehydrogenase | 3-Dehydroshikimate + H+ + NADPH ⇌ NADP+ + Shikimate | cytosol | 1.1.1.25 | HMPREF9564_RS01735 or WP_002516773.1 | -
shikimate kinase | ATP + Shikimate → ADP + H+ + Shikimate 5-phosphate | cytosol | 2.7.1.71 | 765066.3.2102_1.peg | -
3-phosphoshikimate 1-carboxyvinyltransferase | Phosphoenolpyruvate + Shikimate 5-phosphate ⇌ 5-O-(1-Carboxyvinyl)-3-phosphoshikimate + phosphate | cytosol | 2.5.1.19 | 765066.3.2190_6.peg | -
chorismate synthase | 5-O-(1-Carboxyvinyl)-3-phosphoshikimate → chorismate + phosphate | cytosol | 4.2.3.5 | 765066.3.2101_9.peg | -
chorismate mutase | chorismate → Prephenate | cytosol | 5.4.99.5 | 765066.3.2313_10.peg | -
L-arogenate:2-oxoglutarate aminotransferase | L-Arogenate + Oxaloacetate ⇌ L-aspartate + Prephenate | cytosol | 2.6.1.57 | 765066.3.1783_21.peg or 765066.3.1784_21.peg or 765066.3.184_17.peg or 765066.3.2072_20.peg | -
Phenylalanine Transaminase | 2-Oxoglutarate + L-phenylalanine ⇌ L-glutamate + keto-phenylpyruvate | cytosol | 2.6.1.1, 2.6.1.42, 2.6.1.5, 2.6.1.57, 2.6.1.58, 2.6.1.9 | 765066.3.1783_21.peg or 765066.3.1784_21.peg or 765066.3.184_17.peg or 765066.3.2072_20.peg | -
L-Phenylalanine ammonia-lyase | L-phenylalanine ⇌ trans-Cinnamate + Ammonium | cytosol | - | HMPREF9564_RS09010 or WP_002518175.1 | -

Genes: 765066.3.2313_10.peg, 765066.3.2101_9.peg, HMPREF9564_RS03875, HMPREF9564_RS01720, WP_002543215.1, WP_002516868.1, HMPREF9564_RS05305, WP_002516132.1, 765066.3.1783_21.peg, 765066.3.1784_21.peg, 765066.3.184_17.peg, 765066.3.2072_20.peg, 765066.3.2190_6.peg, HMPREF9564_RS09010, WP_002518175.1, HMPREF9564_RS01735, WP_002516773.1, 765066.3.2102_1.peg

Subsystem: Phenylalanine metabolism